Pathway: Quorum sensing - Escherichia coli W
KEGG pathway ell02024
Organism: Escherichia coli W (Prokaryotes > Bacteria > Enterobacteria > Escherichia)
Genes are placed on KEGG's reference pathway by orthology. The organism may not use every step.
Class: Cellular Processes > Cellular community - prokaryotes

## Interactions and regulation (reference wiring, genes placed by orthology)
  Key: -> activation, -| inhibition, => induced expression, =| repressed expression, --- binding, -+- dissociation, ..> indirect effect, -/- lost interaction, ... state change.
  qseC -> qseB; kdpE; glrR (phosphorylation)
  qseB => flhD; flhC
  glrK -> glrR (phosphorylation)
  luxS is linked to R-THMF (relation type not given)
  R-THMF is linked to lsrR (relation type not given)
  lsrR =| lsrA; lsrB; lsrC; lsrD; lsrF; lsrG; lsrK; lsrR
  sdiA => gadB/gadA; gadC
  crp => zur

## Genes
  ribA (WFL_06680): GTP cyclohydrolase II [K01497; EC 3.5.4.25]
  gadB (WFL_07935): Glutamate decarboxylase beta [K01580; EC 4.1.1.15]
  gadA (WFL_18460): glutamate decarboxylase A, PLP-dependent [K01580; EC 4.1.1.15]
  aroG (WFL_03920): phospho-2-dehydro-3-deoxyheptonate aldolase [K01626; EC 2.5.1.54]
  aroH (WFL_09175): phospho-2-dehydro-3-deoxyheptonate aldolase [K01626; EC 2.5.1.54]
  aroF (WFL_13825): phospho-2-dehydro-3-deoxyheptonate aldolase [K01626; EC 2.5.1.54]
  trpE (WFL_06610): anthranilate synthase component I [K01657; EC 4.1.3.27]
  fadD (WFL_09700): long-chain-fatty-acid--CoA ligase [K01897; EC 6.2.1.3]
  livG (WFL_18140): leucine/isoleucine/valine transporter ATP-binding subunit [K01995]
  livF (WFL_18135): leucine/isoleucine/valine transporter ATP-binding subunit [K01996]
  livH (WFL_18150): branched-chain amino acid transporter permease subunit LivH [K01997]
  livM (WFL_18145): leucine/isoleucine/valine transporter permease subunit [K01998]
  livK (WFL_18155): leucine ABC transporter subunit substrate-binding protein LivK [K01999]
  livJ (WFL_18175): leucine ABC transporter subunit substrate-binding protein LivJ [K01999]
  ddpD (WFL_07890): ABC transporter ATP-binding protein [K02031]
  ddpF (WFL_07885): D-ala-D-ala transporter subunit DdpF [K02032]
  ddpB (WFL_07900): Binding-protein-dependent transport systems inner membrane component [K02033]
  ddpC (WFL_07895): D-ala-D-ala transporter subunit [K02034]
  ddpA (WFL_07905): D-ala-D-ala transporter subunit DdpA [K02035]
  ydcT (WFL_07680): putative spermidine/putrescine transporter subunit [K02052]
  ydcV (WFL_07690): spermidine/putrescine ABC transporter membrane protein [K02053]
  ydcU (WFL_07685): ABC transporter permease protein [K02054]
  ydcS (WFL_07675): putative spermidine/putrescine transporter subunit [K02055]
  flhC (WFL_10145): transcriptional activator FlhC [K02402]
  flhD (WFL_10150): transcriptional activator FlhD [K02403]
  secA (WFL_00475): preprotein translocase subunit SecA [K03070; EC 7.4.2.8]
  secB (WFL_19000): preprotein translocase subunit SecB [K03071]
  secE (WFL_21120): preprotein translocase subunit SecE [K03073]
  secG (WFL_16855): preprotein translocase subunit SecG [K03075]
  secY (WFL_17425): preprotein translocase subunit SecY [K03076]
  ffh (WFL_13870): signal recognition particle protein [K03106; EC 3.6.5.4]
  ftsY (WFL_18195): fused signal recognition particle receptor [K03110]
  yajC (WFL_02350): preprotein translocase subunit YajC [K03210]
  yidC (WFL_19575): YidC/Oxa1 family membrane protein insertase [K03217]
  hfq (WFL_22050): host factor-I protein [K03666]
  luxS (WFL_14100): S-ribosylhomocysteinase [K07173; EC 4.4.1.21]
  qseC (WFL_16095): sensor protein QseC [K07645; EC 2.7.13.3]
  qseB (WFL_16090): two-component system, OmpR family, response regulator QseB [K07666]
  kdpE (WFL_03655): two-component system, OmpR family, KDP operon response regulator KdpE [K07667]
  glrK (WFL_13625): putative 2-component sensor protein [K07711; EC 2.7.13.3]
  glrR (WFL_13615): two-component system, NtrC family, response regulator GlrR [K07715]
  rcsA (WFL_10420): LuxR family transcriptional regulator, capsular biosynthesis positive transcription factor [K07781]
  sdiA (WFL_10240): LuxR family transcriptional regulator, quorum-sensing system regulator SdiA [K07782]
  lsrF (WFL_08060): autoinducer 2 aldolase [K08321; EC 2.3.1.245]
  zur (WFL_21455): Fur family transcriptional regulator, zinc uptake regulator [K09823]
  ydcV2 (WFL_07710): putative inner membrane protein [K09936]
  lsrB (WFL_08055): autoinducer 2-binding protein lsrB [K10555]
  lsrC (WFL_08045): autoinducer 2 ABC transporter permease LsrC [K10556]
  lsrD (WFL_08050): autoinducer 2 import system permease LsrD [K10557]
  lsrA (WFL_08040): autoinducer 2 ABC transporter ATP-binding protein LsrA [K10558]
  oppF (WFL_06525): oligopeptide ABC transporter ATP-binding protein OppF [K10823]
  crp (WFL_17645): CRP/FNR family transcriptional regulator, cyclic AMP receptor protein [K10914]
  lsrK (WFL_08030): autoinducer-2 (AI-2) kinase [K11216; EC 2.7.1.189]
  lsrG (WFL_08065): autoinducer-2 (AI-2) modifying protein LsrG [K11530; EC 5.3.1.32]
  lsrR (WFL_08035): lsr operon transcriptional repressor [K11531]
  ribD (WFL_02390): bifunctional diaminohydroxyphosphoribosylaminopyrimidine deaminase/5-amino-6-(5-phosphoribosylamino)uracil reductase [K11752; EC 3.5.4.26, 1.1.1.193]
  gmr (WFL_06725): RNase II stability modulator [K14051; EC 3.1.4.52]
  oppA (WFL_06505): oligopeptide ABC transporter substrate-binding protein OppA [K15580]
  mppA (WFL_06965): murein tripeptide (L-ala-gamma-D-glutamyl-meso-DAP) transporter subunit [K15580]
  oppB (WFL_06510): oligopeptide transporter permease [K15581]
  oppC (WFL_06515): oligopeptide ABC transporter permease OppC [K15582]
  oppD (WFL_06520): oligopeptide transporter ATP-binding component [K15583]
  gadC (WFL_07930): putative glutamate/gamma-aminobutyrate antiporter [K20265]
